EMBL GEMs Prevotella dentasini JCM 15908: Transport, extracellular
Organism: Prevotella dentasini JCM 15908
34 reactions and 7 genes.
The model file names no subsystems; reactions are grouped by the subsystem or pathway that their identifiers have in BiGG, VMH, KEGG or MetaCyc, so a group may be only a fragment of its pathway.

reaction | equation | compartment | EC | gene rule | PMID
Acetaldehyde reversible transport | Acetaldehyde [extracellular space] <=> Acetaldehyde [cytosol] | several | - | none (spontaneous) | -
Alpha ketoglutaratemalate transporter | 2-Oxoglutarate [cytosol] + L-Malate [extracellular space] <=> L-Malate [cytosol] + 2-Oxoglutarate [extracellular space] | several | - | - | -
ARGtiDF | L-Arginine [extracellular space] <=> L-Arginine [cytosol] | several | - | - | -
L-asparate transport via proton symport (3 H) | L-Aspartate [extracellular space] + 3 H+ [extracellular space] => L-Aspartate [cytosol] + 3 H+ [cytosol] | several | - | WP_025002083.1 | -
CO2 transporter via diffusion | CO2 [extracellular space] <=> CO2 [cytosol] | several | - | none (spontaneous) | -
Deoxyadenosine transport in via proton symport | Deoxyadenosine [extracellular space] + H+ [extracellular space] => Deoxyadenosine [cytosol] + H+ [cytosol] | several | - | WP_025002213.1 | -
M-diaminopimelic acid ABC transport | ATP [cytosol] + H2O [cytosol] + Meso-2,6-Diaminoheptanedioate [extracellular space] => Meso-2,6-Diaminoheptanedioate [cytosol] + ADP [cytosol] + H+ [cytosol] + Phosphate [cytosol] | several | - | - | -
Deoxycytidine transport in via proton symport | Deoxycytidine [extracellular space] + H+ [extracellular space] => Deoxycytidine [cytosol] + H+ [cytosol] | several | - | WP_025002213.1 | -
Deoxyguanosine transport in via proton symport | Deoxyguanosine [extracellular space] + H+ [extracellular space] => Deoxyguanosine [cytosol] + H+ [cytosol] | several | - | WP_025002213.1 | -
Deoxyinosine transport in via proton symport | Deoxyinosine [extracellular space] + H+ [extracellular space] => Deoxyinosine [cytosol] + H+ [cytosol] | several | - | WP_025002213.1 | -
D lactate transport via proton symport | H+ [extracellular space] + D-Lactate [extracellular space] <=> H+ [cytosol] + D-Lactate [cytosol] | several | - | - | -
Deoxyuridine transport in via proton symport | Deoxyuridine [extracellular space] + H+ [extracellular space] => Deoxyuridine [cytosol] + H+ [cytosol] | several | - | WP_025002213.1 | -
Fumarate transport via proton symport (3 H) | Fumarate [extracellular space] + 3 H+ [extracellular space] => Fumarate [cytosol] + 3 H+ [cytosol] | several | - | WP_025002083.1 | -
D glucosamine 6 phosphate reversible uniport | D-Glucosamine 6-phosphate [extracellular space] <=> D-Glucosamine 6-phosphate [cytosol] | several | - | - | -
D-glucose transport in via proton symport | D-Glucose [extracellular space] + H+ [extracellular space] => D-Glucose [cytosol] + H+ [cytosol] | several | - | WP_025002138.1 | -
Glyceraldehyde facilitated diffusion | D-Glyceraldehyde [extracellular space] <=> D-Glyceraldehyde [cytosol] | several | - | WP_025002559.1 | -
Glycerol transport via channel | Glycerol [cytosol] <=> Glycerol [extracellular space] | several | - | WP_025002559.1 | -
Guanosine transport in via proton symport | Guanosine [extracellular space] + H+ [extracellular space] => Guanosine [cytosol] + H+ [cytosol] | several | - | WP_025002213.1 | -
H2O transport via diffusion | H2O [extracellular space] <=> H2O [cytosol] | several | - | WP_025001996.1 (can also be spontaneous) | -
H2St | Hydrogen sulfide [extracellular space] <=> Hydrogen sulfide [cytosol] | several | - | none (spontaneous) | -
Potassium reversible transport  via proton symport | H+ [extracellular space] + Potassium [extracellular space] => H+ [cytosol] + Potassium [cytosol] | several | - | WP_025002346.1 | -
Malate transport via proton symport (3 H) | 3 H+ [extracellular space] + L-Malate [extracellular space] => 3 H+ [cytosol] + L-Malate [cytosol] | several | - | WP_025002083.1 | -
Methanol diffusion | Methanol [extracellular space] <=> Methanol [cytosol] | several | - | - | -
Sodium proton antiporter  HNA is 11 | Sodium [cytosol] + H+ [extracellular space] => H+ [cytosol] + Sodium [extracellular space] | several | - | WP_025002346.1 | -
Ammonia reversible transport | Ammonium [extracellular space] <=> Ammonium [cytosol] | several | - | none (spontaneous) | -
Nmntp | H+ [extracellular space] + NMN [extracellular space] => H+ [cytosol] + NMN [cytosol] | several | - | - | -
O2 transport  diffusion | O2 [extracellular space] <=> O2 [cytosol] | several | - | none (spontaneous) | -
Phosphate reversible transport via symport | H+ [extracellular space] + Phosphate [extracellular space] <=> H+ [cytosol] + Phosphate [cytosol] | several | - | WP_025003248.1 | -
Spermidine transport out via proton antiport | Spermidine [cytosol] + H+ [extracellular space] => H+ [cytosol] + Spermidine [extracellular space] | several | - | - | -
Succintate transport via proton symport (3 H) | 3 H+ [extracellular space] + Succinate [extracellular space] => 3 H+ [cytosol] + Succinate [cytosol] | several | - | WP_025002083.1 | -
Succinate transport via proton symport | H+ [extracellular space] + Succinate [extracellular space] <=> H+ [cytosol] + Succinate [cytosol] | several | - | - | -
Urea transport via facilitate diffusion | Urea [extracellular space] <=> Urea [cytosol] | several | - | WP_025002559.1 | -
Uridine transport in via proton symport | H+ [extracellular space] + Uridine [extracellular space] => H+ [cytosol] + Uridine [cytosol] | several | - | WP_025002213.1 | -
Xanthosine transport in via proton symport | H+ [extracellular space] + Xanthosine [extracellular space] <=> H+ [cytosol] + Xanthosine [cytosol] | several | - | WP_025002213.1 | -